A KEGG organism pathway
Organism: Saccharolobus islandicus HVE10/4 (Prokaryotes > Archaea > Thermoproteota > Saccharolobus)
Projected from a reference pathway through KEGG orthologs, so not all of it need apply to this organism.

Reactions
  Glutathione => Cys-Gly + L-Glutamate. Glutathione + H2O <=> Cys-Gly + L-Glutamate (R00494, EC 3.4.19.13). Catalysed by gamma-glutamyltranspeptidase / glutathione hydrolase: SiH_2089.
  Glutathione + L-Amino acid => (5-L-Glutamyl)-L-amino acid + Cys-Gly. Glutathione + L-Amino acid <=> Cys-Gly + (5-L-Glutamyl)-L-amino acid (R01262, EC 2.3.2.2). Catalysed by gamma-glutamyltranspeptidase / glutathione hydrolase: SiH_2089.
  R-S-Glutathione => R-S-Cysteinylglycine + L-Glutamate. R-S-Glutathione + H2O <=> R-S-Cysteinylglycine + L-Glutamate (R03916, EC 2.3.2.2). Catalysed by gamma-glutamyltranspeptidase / glutathione hydrolase: SiH_2089.
  NADP+ => NADPH. Isocitrate + NADP+ <=> 2-Oxoglutarate + CO2 + NADPH + H+ (R00267, EC 1.1.1.42). Catalysed by isocitrate dehydrogenase: SiH_2759.
  Putrescine => Spermidine. S-Adenosylmethioninamine + Putrescine <=> 5'-Methylthioadenosine + Spermidine (R01920, EC 2.5.1.16). Catalysed by spermidine synthase: SiH_1331.
  Cadaverine => Aminopropylcadaverine. S-Adenosylmethioninamine + Cadaverine <=> 5'-Methylthioadenosine + Aminopropylcadaverine (R08359, EC 2.5.1.16). Catalysed by spermidine synthase: SiH_1331.

Name of this pathway: Glutathione metabolism - Saccharolobus islandicus HVE10/4
KEGG pathway sih00480
Class: Metabolism > Metabolism of other amino acids
